L-valine degradation I in Streptomyces albus J1074
Subsystem of META-1 (Salb-GEM), a genome-scale metabolic model of Streptomyces albus J1074. It holds 3 reactions and 5 genes.

reaction | equation | compartment | EC | gene rule | PMID
3-hydroxyisobutyrate dehydrogenase | (S)-3-hydroxy-isobutanoate + NAD+ => (S)-methylmalonate-semialdehyde + NADH + H+ | system | 1.1.1.31 | AGI86556.1 | -
3-methyl-2-oxobutanoate dehydrogenase;2-oxoisovalerate dehydrogenase | 3-methyl-2-oxobutanoate + CoA + NAD+ => CO2 + isobutanoyl-CoA + NADH | system | 1.2.1.25 | AGI87079.1 or AGI89398.1 or AGI91023.1 | -
isobutyryl-CoA:FAD oxidoreductase | FAD + isobutanoyl-CoA + H+ => FADH2 + methylacrylyl-CoA | system | - | AGI90541.1 | 10517585

Genes: AGI86556.1, AGI87079.1, AGI89398.1, AGI91023.1, AGI90541.1